pro_ana (SBRG/MetPath): Methylglyoxal Metabolism
Organism: Escherichia coli str. K-12 substr. MG1655
9 reactions and 8 genes.

reaction | equation | compartment | EC | gene rule | PMID
Aminoacetone:oxygen oxidoreductase(deaminating)(flavin-containing) | Aminoacetone + H2O + O2 => Hydrogen peroxide + Methylglyoxal + Ammonium | cytosol | 1.4.3.21, 1.4.3.4, 1.4.3.6 | - | -
Aldose reductase (methylglyoxal) | H+ + Methylglyoxal + NADPH => Acetol + NADP+ | cytosol | 1.1.1, 1.1.1.- | dkgA [b3012] or dkgB [b0207] or yeaE [b1781] or gpr [b3001] | -
Glyoxalase III | H2O + Methylglyoxal => H+ + D-Lactate | cytosol | 4.2.1.130 | - | -
D-Lactaldehyde:NAD+ 1-oxidoreductase | H+ + Methylglyoxal + NADH => D-Lactaldehyde + NAD+ | cytosol | 1.1.1.78, 1.1.1.79 | gldA [b3945] | -
Lacaldehyde reductase (R-propane-1,2-diol forming) | H+ + D-Lactaldehyde + NADH <=> (R)-Propane-1,2-diol + NAD+ | cytosol | 1.1.1.77 | - | -
L-Lactaldehyde:NADP+ 1-oxidoreductase | H+ + Methylglyoxal + NADPH => L-Lactaldehyde + NADP+ | cytosol | 1.1.1.283, 1.2.1.49 | - | -
Lactoylglutathione lyase | Reduced glutathione + Methylglyoxal => (R)-S-Lactoylglutathione | cytosol | 4.4.1.5 | gloA [b1651] | -
Hydroxyacylglutathione hydrolase | H2O + (R)-S-Lactoylglutathione => Reduced glutathione + H+ + D-Lactate | cytosol | 3.1.2.6 | gloB [b0212] | -
Methylglyoxal synthase | Dihydroxyacetone phosphate => Methylglyoxal + Phosphate | cytosol | 4.2.3.3 | mgsA [b0963] | -

Genes: dkgA, dkgB, yeaE, gpr, gloB, gldA, gloA, mgsA